Path2Models BMID000000140859: Porphyrin and chlorophyll metabolism
Organism: Tannerella forsythia (strain ATCC 43037 / JCM 10827 / FDC 338)
30 reactions and 33 genes.
The model assigns no subsystems; reactions are grouped by the KEGG pathway of their KEGG reaction, so a group may be only a fragment of its pathway. Arrows are two-way because the pipeline did not curate directions.

reaction | equation | compartment | EC | gene rule | PMID
MNXR5287_i: Hydroxymethylbilane hydro-lyase(cyclizing) | H2O + uroporphyrinogen III(8-) <-> preuroporphyrinogen(8-) | intracellular | 4.2.1.75 | BFO_RS02580 | -
MNXR59918_i: S-adenosyl-L-methionine:cobalt-factor-II C20-methyltransferase | H(+) + S-adenosyl-L-homocysteine + cobalt-factor III <-> S-adenosyl-L-methionine + cobalt-sirohydrochlorin | intracellular | 2.1.1.151 | BFO_RS06055 | -
MNXR1273_i: coproporphyrinogen-III:S-adenosyl-L-methionine oxidoreductase(decarboxylating) | 2 CO(2) + 2 5'-deoxyadenosine + protoporphyrinogen(2-) + 2 L-methionine zwitterion <-> 2 S-adenosyl-L-methionine + coproporphyrinogen III(4-) | intracellular | 1.3.99.22 | hemW or MetaCyc_GHRQ_1575_MONOMER | -
MNXR32098_i: S-adenosyl-L-methionine:precorrin-4 C20-methyltransferase | H(+) + precorrin-3A(7-) + S-adenosyl-L-homocysteine <-> S-adenosyl-L-methionine + dihydrosirohydrochlorin | intracellular | 2.1.1.130 | BFO_RS06055 | -
MNXR32100_i: S-Adenosyl-L-methionine:1-precorrin-6Y C5,15-methyltransferase (C-12-decarboxylating) | 2 H(+) + CO(2) + precorrin-8X(7-) + 2 S-adenosyl-L-homocysteine <-> 2 S-adenosyl-L-methionine + precorrin-6B | intracellular | 2.1.1.132 | BFO_RS11450 or MetaCyc_GHRQ_2630_MONOMER | -
MNXR60511_i: S-adenosyl-L-methionine:cobalt-precorrin-5B (C1)-methyltransferase | 2 H(+) + S-adenosyl-L-homocysteine + cobalt-precorrin-6A <-> S-adenosyl-L-methionine + Cobalt-precorrin 5B | intracellular | 2.1.1.195 | cbiD | -
MNXR4113_i: S-adenosyl-L-methionine:precorrin-4 C11 methyltransferase | H(+) + precorrin-5(8-) + S-adenosyl-L-homocysteine <-> precorrin-4(8-) + S-adenosyl-L-methionine | intracellular | 2.1.1.133 | MetaCyc_GHRQ_2631_MONOMER | -
MNXR1272_i: Coproporphyrinogen:oxygen oxidoreductase(decarboxylating) | 2 H(+) + dioxygen + coproporphyrinogen III(4-) <-> 2 CO(2) + 2 H2O + protoporphyrinogen(2-) | intracellular | 1.3.3.3 | hemW | -
MNXR5061_i: L-threonine-O-3-phosphate carboxy-lyase | H(+) + O-phosphonato-L-threonine(2-) <-> CO(2) + (R)-1-ammoniopropan-2-yl phosphate(1-) | intracellular | 4.1.1.81 | BFO_RS08035 or MetaCyc_GHRQ_1840_MONOMER | -
MNXR469_i: adenosylcobyric acid:(R)-1-aminopropan-2-yl phosphate ligase | H(+) + ADP + adenosylcobinamide phosphate(1-) + phosphate <-> (R)-1-ammoniopropan-2-yl phosphate(1-) + ATP + adenosylcobyrate | intracellular | 6.3.1.10 | cbiB or MetaCyc_GHRQ_1839_MONOMER | -
MNXR36170_i: R05225 | 4 H(+) + 4 ADP + adenosylcobyrate + 4 L-glutamate + 4 phosphate <-> adenosylcob(III)yrinate a,c-diamide + 4 H2O + 4 ATP + 4 L-glutamine zwitterion | intracellular | 6.3.5.10 | BFO_RS08025 or MetaCyc_GHRQ_1838_MONOMER | -
MNXR36169_i: R05224 | 2 H2O + 2 ATP + 2 L-glutamine zwitterion + hydrogenobyrinate <-> 2 H(+) + 2 ADP + 2 L-glutamate + 2 phosphate + hydrogenobyrinate a,c-diamide | intracellular | 6.3.5.9 | BFO_RS00140 or MetaCyc_GHRQ_26_MONOMER | -
MNXR48752_i: L-glutamate:tRNA(Glu) ligase (AMP-forming) | ATP + L-glutamate + tRNA(Glu) <-> diphosphate(3-) + AMP + L-glutamyl-tRNA(Glu) | intracellular | 6.1.1.17, 6.1.1.24 | gltX or MetaCyc_GHRQ_1925_MONOMER | -
MNXR356_i: R05222 | H(+) + GTP + adenosylcobinamide phosphate(1-) <-> diphosphate(3-) + adenosylcobinamide-GDP | intracellular | 2.7.7.62 | BFO_RS02150 or MetaCyc_GHRQ_478_MONOMER | -
MNXR496_i: R05223 | H(+) + GMP(3-) + adenosylcobalamin <-> adenosylcobinamide-GDP + alpha-ribazole | intracellular | 2.7.8.26 | cobS or MetaCyc_GHRQ_901_MONOMER | -
MNXR4671_i: R04594 | alpha-ribazole + phosphate <-> alpha-ribazole 5'-phosphate(2-) + H2O | intracellular | 3.1.3.73 | cobC or MetaCyc_GHRQ_900_MONOMER | -
MNXR3837_i: Nicotinate-nucleotide:dimethylbenzimidazole phospho-D-ribosyltransferase | H(+) + alpha-ribazole 5'-phosphate(2-) + nicotinate <-> 5,6-dimethylbenzimidazole + nicotinate beta-D-ribonucleotide | intracellular | 2.4.2.21 | cobT or MetaCyc_GHRQ_902_MONOMER | -
MNXR36227_i: cobyrinate:L-glutamine amido-ligase (ADP-forming) | 2 H(+) + 2 ADP + 2 L-glutamate + 2 phosphate + cob(II)yrinic acid a,c diamide(4-) <-> cob(II)yrinate(6-) + 2 H2O + 2 ATP + 2 L-glutamine zwitterion | intracellular | 6.3.5.11 | BFO_RS00140 | -
MNXR55153_i: hydrogenobyrinic-acid-a,c-diamide:cobalt cobalt-ligase (ADP-forming) | H2O + ATP + Co(2+) + hydrogenobyrinate a,c-diamide <-> 3 H(+) + ADP + phosphate + cob(II)yrinic acid a,c diamide(4-) | intracellular | 6.6.1.2 | BFO_RS09065 | -
MNXR468_i: adenosylcobyric acid:(R)-1-aminopropan-2-ol ligase (ADP-forming) | H(+) + adenosylcobinamide + ADP + phosphate <-> (2R)-2-hydroxypropylammonium + ATP + adenosylcobyrate | intracellular | 6.3.1.10 | cbiB | -
MNXR494_i: adenosylcobinamide amidohydrolase | H2O + adenosylcobinamide <-> (2R)-2-hydroxypropylammonium + adenosylcobyrate | intracellular | 3.5.1.90 | cbiB | -
MNXR5288_i: Uroporphyrinogen-III carboxy-lyase | 4 H(+) + uroporphyrinogen III(8-) <-> 4 CO(2) + coproporphyrinogen III(4-) | intracellular | 4.1.1.37 | - | -
MNXR59917_i: sirohydrochlorin cobalt-lyase | H(+) + cobalt-sirohydrochlorin <-> Co(2+) + sirohydrochlorin | intracellular | 4.99.1.3 | BFO_RS09640 or MetaCyc_GHRQ_2209_MONOMER | -
MNXR55401_i: protoheme ferro-lyase (protoporphyrin-forming) | 2 H(+) + heme b <-> Fe(2+) + Protoporphyrin | intracellular | 4.99.1.1 | - | -
MNXR2250_i: Fe(II):oxygen oxidoreductase | 4 H(+) + 4 Fe(2+) + dioxygen <-> 4 Fe(3+) + 2 H2O | intracellular | 1.16.3.1 | BFO_RS10225 | -
MNXR39725_i: ATP:cob(I)alamin Co-beta-adenosyltransferase | H(+) + ATP + cob(I)alamin <-> triphosphate(4-) + adenosylcobalamin | intracellular | 2.5.1.17 | MetaCyc_GHRQ_1318_MONOMER or MetaCyc_GHRQ_2628_MONOMER | -
MNXR1053_i: ATP:cobinamide Cobeta-adenosyltransferase | H(+) + cob(I)inamide + ATP <-> triphosphate(4-) + adenosylcobinamide | intracellular | 2.5.1.17 | MetaCyc_GHRQ_1318_MONOMER or MetaCyc_GHRQ_2628_MONOMER | -
MNXR495_i: R05221 | H(+) + ADP + adenosylcobinamide phosphate(1-) <-> ATP + adenosylcobinamide | intracellular | 2.7.1.156 | BFO_RS02150 | -
MNXR60183_i: R06558 | H(+) + GTP + adenosylcobinamide <-> H(+) + GDP(2-) + adenosylcobinamide phosphate(1-) | intracellular | 2.7.1.156 | BFO_RS02150 | -
MNXR32101_i: Precorrin 8X 11,12-methylmutase | H(+) + precorrin-8X(7-) <-> hydrogenobyrinate | intracellular | 5.4.1.2 | MetaCyc_GHRQ_2629_MONOMER | -